One subsystem of output_orthofinder_from_LF82 (PaulineGHG/aucomana), a genome-scale metabolic model of an organism or community that the file does not name: 3 reactions and 3 genes.

reaction | equation | compartment | EC | gene rule | PMID
Prolipoprotein diacylglyceryl transferase | an L-1-phosphatidyl-sn-glycerol + a [prolipoprotein]-L-cysteine -> sn-glycerol 1-phosphate + H+ + a [prolipoprotein]-S-1,2-diacyl-sn-glyceryl-L-cysteine | cytosol | - | SF2838 | -
Lipoprotein signal peptidase | a [prolipoprotein]-S-1,2-diacyl-sn-glyceryl-L-cysteine + H2O -> an (S-diacyl-sn-glyceryl)-L-cysteinyl-[apolipoprotein] + a lipoprotein signal peptide | cytosol | - | SF0023 | -
Apolipoprotein N-acyltransferase | an (S-diacyl-sn-glyceryl)-L-cysteinyl-[apolipoprotein] + a phosphoglyceride -> an N-acyl-(S-diacyl-sn-glyceryl)-L-cysteinyl-[lipoprotein] + a 1-lyso-phospholipid + H+ | cytosol | - | SF0625 | -

Subsystem: lipoprotein posttranslational modification